Pathway: Histidine metabolism - Neisseria meningitidis 510612 (serogroup A)
KEGG pathway nmx00340
Organism: Neisseria meningitidis 510612 (serogroup A) (Prokaryotes > Bacteria > Betaproteobacteria > Neisseria)
The steps and any description are KEGG's general ones. This genome's genes are matched to them by orthology.
Only part of this genome's gene assignments is listed here.
Class: Metabolism > Amino acid metabolism

## Histidine biosynthesis, PRPP => histidine (module M00026, complete in this genome)
1. 5-Phospho-alpha-D-ribose 1-diphosphate <=> 1-(5-Phospho-D-ribosyl)-ATP. 1-(5-Phospho-D-ribosyl)-ATP + Diphosphate <=> ATP + 5-Phospho-alpha-D-ribose 1-diphosphate (R01071, EC 2.4.2.17). Catalysed by ATP phosphoribosyltransferase: hisG (NMA510612_1992); ATP phosphoribosyltransferase regulatory subunit: hisZ (NMA510612_1145).
2. 1-(5-Phospho-D-ribosyl)-ATP => Phosphoribosyl-AMP. 1-(5-Phospho-D-ribosyl)-ATP + H2O <=> Phosphoribosyl-AMP + Diphosphate (R04035, EC 3.6.1.31). Catalysed by phosphoribosyl-ATP pyrophosphohydrolase: hisE (NMA510612_0906).
3. Phosphoribosyl-AMP => 5-(5-Phospho-D-ribosylaminoformimino)-1-(5-phosphoribosyl)-imidazole-4-carboxamide. Phosphoribosyl-AMP + H2O <=> 5-(5-Phospho-D-ribosylaminoformimino)-1-(5-phosphoribosyl)-imidazole-4-carboxamide (R04037, EC 3.5.4.19). Catalysed by phosphoribosyl-AMP cyclohydrolase: hisI (NMA510612_0937).
4. 5-(5-Phospho-D-ribosylaminoformimino)-1-(5-phosphoribosyl)-imidazole-4-carboxamide <=> N-(5'-Phospho-D-1'-ribulosylformimino)-5-amino-1-(5''-phospho-D-ribosyl)-4-imidazolecarboxamide (R04640, EC 5.3.1.16). Catalysed by phosphoribosylformimino-5-aminoimidazole carboxamide ribotide isomerase: hisA (NMA510612_0939).
5. N-(5'-Phospho-D-1'-ribulosylformimino)-5-amino-1-(5''-phospho-D-ribosyl)-4-imidazolecarboxamide => D-erythro-1-(Imidazol-4-yl)glycerol 3-phosphate. N-(5'-Phospho-D-1'-ribulosylformimino)-5-amino-1-(5''-phospho-D-ribosyl)-4-imidazolecarboxamide + L-Glutamine <=> D-erythro-1-(Imidazol-4-yl)glycerol 3-phosphate + 1-(5'-Phosphoribosyl)-5-amino-4-imidazolecarboxamide + L-Glutamate (R04558, EC 4.3.2.10). Catalysed by imidazole glycerol-phosphate synthase subunit HisF: hisF (NMA510612_0938); imidazole glycerol-phosphate synthase subunit HisH: hisH (NMA510612_0940).
6. D-erythro-1-(Imidazol-4-yl)glycerol 3-phosphate => 3-(Imidazol-4-yl)-2-oxopropyl phosphate. D-erythro-1-(Imidazol-4-yl)glycerol 3-phosphate <=> 3-(Imidazol-4-yl)-2-oxopropyl phosphate + H2O (R03457, EC 4.2.1.19). Catalysed by imidazoleglycerol-phosphate dehydratase: hisB (NMA510612_1996).
7. 3-(Imidazol-4-yl)-2-oxopropyl phosphate <=> L-Histidinol phosphate. L-Histidinol phosphate + 2-Oxoglutarate <=> 3-(Imidazol-4-yl)-2-oxopropyl phosphate + L-Glutamate (R03243, EC 2.6.1.9). Catalysed by histidinol-phosphate aminotransferase: hisC (NMA510612_1995).
8. L-Histidinol phosphate => L-Histidinol. Reaction R03013.
9. L-Histidinol => L-Histidinal. L-Histidinol + NAD+ <=> L-Histidinal + NADH + H+ (R03012, EC 1.1.1.23). Catalysed by histidinol dehydrogenase: hisD (NMA510612_1994).
10. L-Histidinal => L-Histidine. L-Histidinal + H2O + NAD+ <=> L-Histidine + NADH + H+ (R01163, EC 1.1.1.23). Catalysed by histidinol dehydrogenase: hisD.

## Further reactions
L-Glutamate + L-Cysteine => gamma-L-Glutamyl-L-cysteine. ATP + L-Glutamate + L-Cysteine <=> ADP + Orthophosphate + gamma-L-Glutamyl-L-cysteine (R00894, EC 6.3.2.2). Catalysed by glutamate---cysteine ligase: gshA (NMA510612_1603).

## Modules complete in this genome
Histidine biosynthesis, PRPP => histidine (M00026)
